One subsystem of Path2Models BMID000000141566, a genome-scale metabolic model of Mycobacterium tuberculosis RGTB327: 1 reaction and 1 gene.
The model assigns no subsystems; reactions are grouped by the KEGG pathway of their KEGG reaction, so a group may be only a fragment of its pathway. Arrows are two-way because the pipeline did not curate directions.

reaction | equation | compartment | EC | gene rule | PMID
Pregnanediol:NAD+ oxidoreductase | H(+) + NADH(2-) + 3beta-hydroxy-5beta-pregnan-20-one <=> Pregnanediol + NAD(+) | intracellular | 1.1.1.53 | MRGA327_12335 | -

Subsystem: Steroid hormone biosynthesis